Valine, leucine and isoleucine degradation in Streptococcus pyogenes Alab49
Subsystem of Path2Models BMID000000142060, a genome-scale metabolic model of Streptococcus pyogenes Alab49. It holds 12 reactions and 10 genes.
The model assigns no subsystems; reactions are grouped by the KEGG pathway of their KEGG reaction, so a group may be only a fragment of its pathway. Arrows are two-way because the pipeline did not curate directions.

1. acetyl-CoA:acetoacetyl-CoA C-acetyltransferase (thioester-hydrolysing, carboxymethyl-forming), EC 2.3.3.10, 4.1.3.5
   H(+) + CoA + (3S)-3-hydroxy-3-methylglutaryl-CoA(5-) <=> acetoacetyl-CoA(4-) + H2O + acetyl-CoA(4-)  (intracellular)
   Genes: SPYALAB49_000713

2. Acetyl-CoA:acetyl-CoA C-acetyltransferase, EC 2.3.1.16, 2.3.1.9
   CoA + acetoacetyl-CoA(4-) <=> 2 acetyl-CoA(4-)  (intracellular)
   Genes: SPYALAB49_000157 or SPYALAB49_000473 or SPYALAB49_001385

3. L-Isoleucine:oxygen oxidoreductase (deaminating), EC 1.4.3.2
   H2O + L-isoleucine zwitterion + dioxygen <=> NH4(+) + hydrogen peroxide + (S)-3-methyl-2-oxovalerate  (intracellular)
   Genes: SPYALAB49_000740

4. L-Isoleucine:2-oxoglutarate aminotransferase, EC 2.6.1.42, 2.6.1.67
   2-oxoglutarate + L-isoleucine zwitterion <=> (S)-3-methyl-2-oxovalerate + L-glutamate  (intracellular)
   Genes: SPYALAB49_000740

5. R07603, EC 1.2.4.4
   2 H(+) + (S)-3-methyl-2-oxovalerate + Thiamine diphosphate <=> CO(2) + 2-Methyl-1-hydroxybutyl-TPP  (intracellular)
   Genes: SPYALAB49_000781

6. R07604, EC 1.2.4.4
   H(+) + [Dihydrolipoyllysine-residue (2-methylpropanoyl)transferase] S-(2-methylbutanoyl)dihydrolipoyllysine + Thiamine diphosphate <=> 2-Methyl-1-hydroxybutyl-TPP + Enzyme N6-(lipoyl)lysine  (intracellular)
   Genes: SPYALAB49_000781

7. enzyme N6-(dihydrolipoyl)lysine:NAD+ oxidoreductase, EC 1.8.1.4
   H(+) + NADH(2-) + Enzyme N6-(lipoyl)lysine <=> dihydrolipoylprotein + NAD(+)  (intracellular)
   Genes: SPYALAB49_000781 or SPYALAB49_000778 or SPYALAB49_000779 or SPYALAB49_000780

8. (S)-2-methylbutanoyl-CoA:enzyme N6-(dihydrolipoyl)lysine S-(2-methylbutanoyl)transferase, EC 2.3.1.168
   dihydrolipoylprotein + 2-methylbutanoyl-CoA <=> CoA + [Dihydrolipoyllysine-residue (2-methylpropanoyl)transferase] S-(2-methylbutanoyl)dihydrolipoyllysine  (intracellular)
   Genes: SPYALAB49_000781

9. L-leucine:NAD+ oxidoreductase (deaminating), EC 1.4.1.9
   H(+) + NADH(2-) + NH4(+) + 4-methyl-2-oxopentanoate <=> L-leucine zwitterion + H2O + NAD(+)  (intracellular)
   Genes: SPYALAB49_000740

10. L-Leucine:2-oxoglutarate aminotransferase, EC 2.6.1.42, 2.6.1.6, 2.6.1.67
   4-methyl-2-oxopentanoate + L-glutamate <=> L-leucine zwitterion + 2-oxoglutarate  (intracellular)
   Genes: SPYALAB49_000740

11. L-Valine:2-oxoglutarate aminotransferase, EC 2.6.1.42, 2.6.1.6
   3-methyl-2-oxobutanoate + L-glutamate <=> L-valine zwitterion + 2-oxoglutarate  (intracellular)
   Genes: SPYALAB49_000740 or SPYALAB49_001506

12. L-Valine:NAD+ oxidoreductase(deaminating), EC 1.4.1.23, 1.4.1.9
   H(+) + NADH(2-) + NH4(+) + 3-methyl-2-oxobutanoate <=> L-valine zwitterion + H2O + NAD(+)  (intracellular)
   Genes: SPYALAB49_000740 or SPYALAB49_001506